Hyphomicrobium-nitrativorans (paromita98/RECONSTRUCTION-OF-GENOME-SCALE-METABOLIC-MODEL): benzoyl-CoA biosynthesis
Organism: Hyphomicrobium nitrativorans
60 reactions and 3 genes.

1. Succinyl-CoA:acetyl-CoA C-acyltransferase (rxn00598_c0), EC 2.3.1.9, 2.3.1.16
   CoA + 3-Oxoadipyl-CoA -> Acetyl-CoA + Succinyl-CoA  (cytosol)
   Genes: NC_022997_1_2401796_2400543

2. acetyl-CoA:propanoyl-CoA 2-C-acetyltransferase (rxn00676_c0), EC 2.3.1.9, 2.3.1.16
   Acetyl-CoA + Propionyl-CoA <-> CoA + 2-Methylacetoacetyl-CoA  (cytosol)
   Genes: NC_022997_1_2401796_2400543

3. butanoyl-CoA:acetyl-CoA C-butanoyltransferase (rxn00874_c0), EC 2.3.1.9, 2.3.1.16
   Acetyl-CoA + Butyryl-CoA <-> CoA + 3-Oxohexanoyl-CoA  (cytosol)
   Genes: NC_022997_1_2401796_2400543

4. (S)-Hydroxyhexanoyl-CoA:NAD+ oxidoreductase (rxn03249_c0), EC 1.1.1.35
   NAD + (S)-Hydroxyhexanoyl-CoA <-> H+ + NADH + 3-Oxohexanoyl-CoA  (cytosol)
   Genes: NC_022997_1_2403866_2401920

5. Octanoyl-CoA:acetyl-CoA C-acyltransferase (rxn02680_c0), EC 2.3.1.9, 2.3.1.16
   Acetyl-CoA + Octanoyl-CoA <-> CoA + 3-Oxodecanoyl-CoA  (cytosol)
   Genes: NC_022997_1_2401796_2400543

6. (S)-Hydroxydecanoyl-CoA:NAD+ oxidoreductase (rxn03244_c0), EC 1.1.1.35
   NAD + (S)-Hydroxydecanoyl-CoA <-> H+ + NADH + 3-Oxodecanoyl-CoA  (cytosol)
   Genes: NC_022997_1_2403866_2401920

7. myristoyl-CoA:acetylCoA C-myristoyltransferase (rxn02804_c0), EC 2.3.1.9, 2.3.1.16
   Acetyl-CoA + Myristoyl-CoA <-> CoA + 3-Oxopalmitoyl-CoA  (cytosol)
   Genes: NC_022997_1_2401796_2400543

8. (S)-3-Hydroxyhexadecanoyl-CoA:NAD+ oxidoreductase (rxn03239_c0), EC 1.1.1.35
   NAD + (S)-3-Hydroxyhexadecanoyl-CoA <-> H+ + NADH + 3-Oxopalmitoyl-CoA  (cytosol)
   Genes: NC_022997_1_2403866_2401920

9. Decanoyl-CoA:acetyl-CoA C-acyltransferase (rxn03243_c0), EC 2.3.1.9, 2.3.1.16
   Acetyl-CoA + Decanoyl-CoA <-> CoA + 3-Oxododecanoyl-CoA  (cytosol)
   Genes: NC_022997_1_2401796_2400543

10. (S)-3-Hydroxydodecanoyl-CoA:NAD+ oxidoreductase (rxn03242_c0), EC 1.1.1.35
   NAD + (S)-3-Hydroxydodecanoyl-CoA <-> H+ + NADH + 3-Oxododecanoyl-CoA  (cytosol)
   Genes: NC_022997_1_2403866_2401920

11. Hexanoyl-CoA:acetyl-CoA C-acyltransferase (rxn03248_c0), EC 2.3.1.9, 2.3.1.16
   Acetyl-CoA + Hexanoyl-CoA <-> CoA + 3-Oxooctanoyl-CoA  (cytosol)
   Genes: NC_022997_1_2401796_2400543

12. (S)-Hydroxyoctanoyl-CoA:NAD+ oxidoreductase (rxn03246_c0), EC 1.1.1.35
   NAD + (S)-Hydroxyoctanoyl-CoA <-> H+ + NADH + 3-Oxooctanoyl-CoA  (cytosol)
   Genes: NC_022997_1_2403866_2401920

13. rxn03796 (rxn03796_c0), EC 2.3.1.9, 2.3.1.16
   CoA + Benzoyl acetyl-CoA <-> H+ + Acetyl-CoA + Benzoyl-CoA  (cytosol)
   Genes: NC_022997_1_2401796_2400543

14. Acyl-CoA:acetyl-CoA C-acyltransferase (rxn05831_c0), EC 2.3.1.9, 2.3.1.16
   Acetyl-CoA + Acyl-CoA <-> CoA + 3-Oxoacyl-CoA  (cytosol)
   Genes: NC_022997_1_2401796_2400543

15. (3S)-3-Hydroxyacyl-CoA:NAD+ oxidoreductase (rxn06037_c0), EC 1.1.1.35
   NAD + (S)-3-Hydroxyacyl-CoA <-> H+ + NADH + 3-Oxoacyl-CoA  (cytosol)
   Genes: NC_022997_1_2403866_2401920

16. Lauroyl-CoA:acetyl-CoA C-acyltransferase (rxn06510_c0), EC 2.3.1.9, 2.3.1.16
   Acetyl-CoA + Lauroyl-CoA <-> CoA + 3-Oxotetradecanoyl-CoA  (cytosol)
   Genes: NC_022997_1_2401796_2400543

17. (S)-3-Hydroxytetradecanoyl-CoA:NAD+ oxidoreductase (rxn06777_c0), EC 1.1.1.35
   H+ + NADH + 3-Oxotetradecanoyl-CoA -> NAD + (S)-3-Hydroxytetradecanoyl-CoA  (cytosol)
   Genes: NC_022997_1_2403866_2401920

18. (S)-3-Hydroxytetradecanoyl-CoA hydro-lyase (rxn03241_c0), EC 4.2.1.17
   (S)-3-Hydroxytetradecanoyl-CoA <-> H2O + (2E)-Tetradecenoyl-CoA  (cytosol)
   Genes: NC_022997_1_2403845_2401908

19. rxn07681 (rxn07681_c0), EC 2.3.1.9, 2.3.1.16
   Acetyl-CoA + OPC6-CoA <-> CoA + 3-Oxo-OPC8-CoA  (cytosol)
   Genes: NC_022997_1_2401796_2400543

20. rxn07680 (rxn07680_c0), EC 1.1.1.35
   NAD + 3-Hydroxy-OPC8-CoA <-> H+ + NADH + 3-Oxo-OPC8-CoA  (cytosol)
   Genes: NC_022997_1_2403866_2401920

21. rxn07685 (rxn07685_c0), EC 2.3.1.9, 2.3.1.16
   Acetyl-CoA + OPC4-CoA <-> CoA + 3-Oxo-OPC6-CoA  (cytosol)
   Genes: NC_022997_1_2401796_2400543

22. rxn07684 (rxn07684_c0), EC 1.1.1.35
   NAD + 3-Hydroxy-OPC6-CoA <-> H+ + NADH + 3-Oxo-OPC6-CoA  (cytosol)
   Genes: NC_022997_1_2403866_2401920

23. rxn07689 (rxn07689_c0), EC 2.3.1.9, 2.3.1.16
   Acetyl-CoA + (+)-7-Isojasmonic acid CoA <-> CoA + 3-Oxo-OPC4-CoA  (cytosol)
   Genes: NC_022997_1_2401796_2400543

24. rxn07688 (rxn07688_c0), EC 1.1.1.35
   NAD + 3-Hydroxy-OPC4-CoA <-> H+ + NADH + 3-Oxo-OPC4-CoA  (cytosol)
   Genes: NC_022997_1_2403866_2401920

25. rxn07727 (rxn07727_c0), EC 2.3.1.9, 2.3.1.16
   Acetyl-CoA + (4Z,7Z,10Z,13Z,16Z,19Z)-Docosahexaenoyl-CoA <-> CoA + (6Z,9Z,12Z,15Z,18Z,21Z)-3-Oxotetracosahexa-6,9,12,15,18,21-enoyl-CoA  (cytosol)
   Genes: NC_022997_1_2401796_2400543

26. rxn07743 (rxn07743_c0), EC 2.3.1.9, 2.3.1.16
   Acetyl-CoA + (4Z,7Z,10Z,13Z,16Z)-Docosapentaenoyl-CoA <-> CoA + (6Z,9Z,12Z,15Z,18Z)-3-Oxotetracosapenta-6,9,12,15,18-enoyl-CoA  (cytosol)
   Genes: NC_022997_1_2401796_2400543

27. 7-methyl-3-oxo-6-octenoyl-CoA:acetyl-CoA C-acyltransferase (rxn07880_c0), EC 2.3.1.9, 2.3.1.16
   CoA + 7-Methyl-3-oxo-6-octenoyl-CoA <-> Acetyl-CoA + 5-Methylhex-4-enoyl-CoA  (cytosol)
   Genes: NC_022997_1_2401796_2400543

28. 3-methylcrotonyl-CoA:acetyl-CoA C-acyltransferase (rxn07884_c0), EC 2.3.1.9, 2.3.1.16
   CoA + 5-Methyl-3-oxo-4-hexenoyl-CoA <-> H+ + Acetyl-CoA + Dimethylacryloyl-CoA  (cytosol)
   Genes: NC_022997_1_2401796_2400543

29. 3-Hydroxyisopentyl-CoA hydro-lyase (rxn02888_c0), EC 4.2.1.17
   3-Hydroxyisovaleryl-CoA <-> H+ + H2O + Dimethylacryloyl-CoA  (cytosol)
   Genes: NC_022997_1_2403845_2401908

30. (S)-3-Hydroxybutanoyl-CoA:NAD+ oxidoreductase (rxn01451_c0), EC 1.1.1.35
   NAD + (S)-3-Hydroxybutyryl-CoA <-> H+ + NADH + Acetoacetyl-CoA  (cytosol)
   Genes: NC_022997_1_2403866_2401920

31. 3-Hydroxypropionyl-CoA hydro-lyase (rxn02181_c0), EC 4.2.1.17
   3-Hydroxypropanoyl-CoA <-> H2O + Acrylyl-CoA  (cytosol)
   Genes: NC_022997_1_2403845_2401908

32. (S)-3-Hydroxydodecanoyl-CoA hydro-lyase (rxn02911_c0), EC 4.2.1.17
   (S)-3-Hydroxydodecanoyl-CoA <-> H2O + (2E)-Dodecenoyl-CoA  (cytosol)
   Genes: NC_022997_1_2403845_2401908

33. (2S,3S)-3-Hydroxy-2-methylbutanoyl-CoA hydro-liase (rxn02934_c0), EC 4.2.1.17
   2-methyl-3-hydroxy-butyryl-CoA <-> H2O + Tiglyl-CoA  (cytosol)
   Genes: NC_022997_1_2403845_2401908

34. Enoyl-CoA-hydratase-1 (rxn13450_c0), EC 4.2.1.17
   H+ + H2O + Tiglyl-CoA <-> 3-Hydroxy-2-methyl-butyryl-CoA  (cytosol)
   Genes: NC_022997_1_2403845_2401908

35. (S)-3-Hydroxyisobutyryl-CoA hydro-lyase (rxn02949_c0), EC 4.2.1.17
   H2O + Methacrylyl-CoA <-> (S)-3-Hydroxyisobutyryl-CoA  (cytosol)
   Genes: NC_022997_1_2403845_2401908

36. (S)-3-Hydroxyhexadecanoyl-CoA hydro-lyase (rxn03240_c0), EC 4.2.1.17
   (S)-3-Hydroxyhexadecanoyl-CoA <-> H2O + (2E)-Hexadecenoyl-CoA  (cytosol)
   Genes: NC_022997_1_2403845_2401908

37. (S)-Hydroxydecanoyl-CoA hydro-lyase (rxn03245_c0), EC 4.2.1.17
   (S)-Hydroxydecanoyl-CoA <-> H2O + (2E)-Decenoyl-CoA  (cytosol)
   Genes: NC_022997_1_2403845_2401908

38. (S)-Hydroxyoctanoyl-CoA hydro-lyase (rxn03247_c0), EC 4.2.1.17
   (S)-Hydroxyoctanoyl-CoA <-> H2O + (2E)-Octenoyl-CoA  (cytosol)
   Genes: NC_022997_1_2403845_2401908

39. (S)-Hydroxyhexanoyl-CoA hydro-lyase (rxn03250_c0), EC 4.2.1.17
   (S)-Hydroxyhexanoyl-CoA <-> H2O + (2E)-Hexenoyl-CoA  (cytosol)
   Genes: NC_022997_1_2403845_2401908

40. 3alpha,7alpha,24-trihydroxy-5beta-cholestanoyl-CoA:NAD+ oxidoreductase (rxn03287_c0), EC 1.1.1.35
   NAD + 3alpha,7alpha,24-Trihydroxy-5beta-cholestanoyl-CoA <-> H+ + NADH + 3alpha,7alpha-Dihydroxy-5beta-24-oxocholestanoyl-CoA  (cytosol)
   Genes: NC_022997_1_2403866_2401920

41. acetyl-CoA C-acyltransferase, putative / 3-ketoacyl-CoA thiolase, putative (rxn03288_c0), EC 2.3.1.9, 2.3.1.16
   CoA + 3alpha,7alpha-Dihydroxy-5beta-24-oxocholestanoyl-CoA -> Propionyl-CoA + Chenodeoxyglycocholoyl-CoA  (cytosol)
   Genes: NC_022997_1_2401796_2400543

42. 3alpha,7alpha,12alpha,24-tetrahydroxy-5beta-cholestanoyl-CoA:NAD+ oxidoreductase (rxn03289_c0), EC 1.1.1.35
   NAD + 3alpha,7alpha,12alpha,24-Tetrahydroxy-5beta-cholestanoyl-CoA <-> H+ + NADH + 3alpha,7alpha,12alpha-Trihydroxy-5beta-24-oxocholestanoyl-CoA  (cytosol)
   Genes: NC_022997_1_2403866_2401920

43. 3alpha,7alpha,12alpha,24-tetrahydroxy-5beta-cholestanoyl-CoA:NAD+ oxidoreductase (rxn15495_c0), EC 1.1.1.35
   NAD + (24R,25R)-3alpha,7alpha,12alpha,24-Tetrahydroxy-5beta-cholestan-26- oyl-CoA <-> H+ + NADH + 3alpha,7alpha,12alpha-Trihydroxy-5beta-24-oxocholestanoyl-CoA  (cytosol)
   Genes: NC_022997_1_2403866_2401920

44. (3S)-3-Hydroxyacyl-CoA:NAD+ oxidoreductase (rxn03860_c0), EC 1.1.1.35
   NAD + (Hydroxymethylphenyl)succinyl-CoA <-> H+ + NADH + Benzoylsuccinyl-CoA  (cytosol)
   Genes: NC_022997_1_2403866_2401920

45. cis-2-Methyl-5-isopropylhexa-2,5-dienoyl-CoA hydro-lyase (rxn04274_c0), EC 4.2.1.17
   H2O + cis-2-Methyl-5-isopropylhexa-2,5-dienoyl-CoA <-> 3-Hydroxy-2,6-dimethyl-5-methylene-heptanoyl-CoA  (cytosol)
   Genes: NC_022997_1_2403845_2401908

46. trans-2-Methyl-5-isopropylhexa-2,5-dienoyl-CoA hydro-lyase (rxn04275_c0), EC 4.2.1.17
   H2O + trans-2-Methyl-5-isopropylhexa-2,5-dienoyl-CoA <-> 3-Hydroxy-2,6-dimethyl-5-methylene-heptanoyl-CoA  (cytosol)
   Genes: NC_022997_1_2403845_2401908

47. (S)-3-hydroxyacyl-CoA:NAD+ oxidoreductase (rxn04750_c0), EC 1.1.1.35
   H+ + NADH + 3-Oxoadipyl-CoA -> NAD + (3S)-3-Hydroxyadipyl-CoA  (cytosol)
   Genes: NC_022997_1_2403866_2401920

48. (3S)-3-hydroxyacyl-CoA hydro-lyase (rxn04751_c0), EC 4.2.1.17
   H2O + 5-Carboxy-2-pentenoyl-CoA <-> H+ + (3S)-3-Hydroxyadipyl-CoA  (cytosol)
   Genes: NC_022997_1_2403845_2401908

49. (3S)-3-Hydroxyacyl-CoA hydro-lyase (rxn06216_c0), EC 4.2.1.17
   (S)-3-Hydroxyacyl-CoA <-> H2O + trans-2-Enoyl-CoA  (cytosol)
   Genes: NC_022997_1_2403845_2401908

50. (3R)-3-Hydroxyacyl-CoA hydro-lyase (rxn06347_c0), EC 4.2.1.17
   (R)-3-Hydroxyacyl-CoA <-> H2O + cis-2,3-Dehydroacyl-CoA  (cytosol)
   Genes: NC_022997_1_2403845_2401908

51. rxn07679 (rxn07679_c0), EC 4.2.1.17
   3-Hydroxy-OPC8-CoA <-> H2O + trans-2-Enoyl-OPC8-CoA  (cytosol)
   Genes: NC_022997_1_2403845_2401908

52. rxn07683 (rxn07683_c0), EC 4.2.1.17
   3-Hydroxy-OPC6-CoA <-> H2O + trans-2-Enoyl-OPC6-CoA  (cytosol)
   Genes: NC_022997_1_2403845_2401908

53. rxn07687 (rxn07687_c0), EC 4.2.1.17
   3-Hydroxy-OPC4-CoA <-> H2O + trans-2-Enoyl-OPC4-CoA  (cytosol)
   Genes: NC_022997_1_2403845_2401908

54. 3-hydroxy-5-methylhex-4-enoyl-CoA hydro-lyase (rxn07882_c0), EC 4.2.1.17
   H2O + (2E)-5-Methylhexa-2,4-dienoyl-CoA <-> 3-Hydroxy-5-methylhex-4-enoyl-CoA  (cytosol)
   Genes: NC_022997_1_2403845_2401908

55. 3-hydroxy-5-methylhex-4-enoyl-CoA:NAD+ oxidoreductase (rxn07883_c0), EC 1.1.1.35
   NAD + 3-Hydroxy-5-methylhex-4-enoyl-CoA <-> H+ + NADH + 5-Methyl-3-oxo-4-hexenoyl-CoA  (cytosol)
   Genes: NC_022997_1_2403866_2401920

56. 3-hydroxyacyl-CoA dehydratase (3-hydroxyoctadecanoyl-CoA) (rxn08413_c0), EC 4.2.1.17
   (S)-3-Hydroxyoctadecanoyl-CoA <-> H2O + (2E)-Octadecenoyl-CoA  (cytosol)
   Genes: NC_022997_1_2403845_2401908

57. 3-hydroxyacyl-CoA dehydrogenase (3-oxooctadecanoyl-CoA) (rxn08700_c0), EC 1.1.1.35
   NAD + (S)-3-Hydroxyoctadecanoyl-CoA -> H+ + NADH + 3-Oxostearoyl-CoA  (cytosol)
   Genes: NC_022997_1_2403866_2401920

58. 3-ketoacyl-CoA thiolase (rxn08767_c0), EC 2.3.1.9, 2.3.1.16
   CoA + 3-Oxostearoyl-CoA -> H+ + Acetyl-CoA + Palmitoyl-CoA  (cytosol)
   Genes: NC_022997_1_2401796_2400543

59. Enoyl-CoA hydratase (rxn11152_c0), EC 4.2.1.17
   H+ + H2O + Methacrylyl-CoA <-> 3-Hydroxyisobutyryl-CoA  (cytosol)
   Genes: NC_022997_1_2403845_2401908

60. 3-Hydroxy-2-methylpropanoate:NAD+ oxidoreductase (rxn15510_c0), EC 1.1.1.35
   NAD + (2R)-3-hydroxy-2-methylpropanoate <-> H+ + NADH + (2S)-2-methyl-3-oxopropanoate  (cytosol)
   Genes: NC_022997_1_2403866_2401920